filtered-Reactions.tbl (DriesClose/Validation-PaRMMoSaHN): purine ribonucleosides degradation
Organism: an organism or community that the file does not name
16 reactions and 4 genes.

reaction | equation | compartment | EC | gene rule | PMID
Adenosine aminohydrolase | H2O + H+ + Adenosine → NH3 + Inosine | cytosol | 3.5.4.4 | MAHDIM_02080 | -
inosine:phosphate alpha-D-ribosyltransferase | Phosphate + Inosine ⇌ Ribose 1-phosphate + HYXN | cytosol | 2.4.2.1 | MAHDIM_05750 | -
Deoxyinosine:orthophosphate ribosyltransferase | Phosphate + Deoxyinosine ⇌ HYXN + deoxyribose-1-phosphate | cytosol | 2.4.2.2, 2.4.2.4 | MAHDIM_05750 or MAHDIM_07850 | -
Deoxyguanosine:orthophosphate ribosyltransferase | Phosphate + Deoxyguanosine ⇌ Guanine + deoxyribose-1-phosphate | cytosol | 2.4.2.2, 2.4.2.4 | MAHDIM_05750 or MAHDIM_07850 | -
guanosine:phosphate alpha-D-ribosyltransferase | Phosphate + Guanosine ⇌ Ribose 1-phosphate + Guanine | cytosol | 2.4.2.1 | MAHDIM_05750 | -
D-Ribose 1,5-phosphomutase | Ribose 1-phosphate ⇌ ribose-5-phosphate | cytosol | 5.4.2.7, 2.7.5.6 | MAHDIM_05740 | -
Adenosine:phosphate alpha-D-ribosyltransferase | Phosphate + Adenosine ⇌ Adenine + Ribose 1-phosphate | cytosol | 2.4.2.1 | MAHDIM_05750 | -
Deoxyadenosine:orthophosphate ribosyltransferase | Phosphate + Deoxyadenosine ⇌ Adenine + deoxyribose-1-phosphate | cytosol | 2.4.2.1 | MAHDIM_05750 | -
deoxyuridine:orthophosphate 2-deoxy-D-ribosyltransferase | Phosphate + Deoxyuridine ⇌ Uracil + deoxyribose-1-phosphate | cytosol | 2.4.2.2, 2.4.2.4 | MAHDIM_05750 or MAHDIM_07850 | -
2-Deoxy-D-ribose 1-phosphate 1,5-phosphomutase | deoxyribose-1-phosphate ⇌ deoxyribose-5-phosphate | cytosol | 5.4.2.7, 2.7.5.6 | MAHDIM_05740 | -
purine-nucleoside:phosphate ribosyltransferase | Phosphate + Nebularine ⇌ Ribose 1-phosphate + Purine | cytosol | 2.4.2.1 | MAHDIM_05750 | -
D-Ribose 1,5-phosphomutase | Ribose 1-phosphate ⇌ alpha-D-Ribose 5-phosphate | cytosol | 5.4.2.7, 2.7.5.6 | MAHDIM_05740 | -
N-Ribosylnicotinamide:orthophosphate ribosyltransferase | Phosphate + N-Ribosylnicotinamide → H+ + Ribose 1-phosphate + Nicotinamide | cytosol | 2.4.2.1 | MAHDIM_05750 | -
Nicotinate D-ribonucleoside:orthophosphate ribosyltransferase | Phosphate + Nicotinate D-ribonucleoside → H+ + Ribose 1-phosphate + Niacin | cytosol | 2.4.2.1 | MAHDIM_05750 | -
Xanthosine:orthophosphate ribosyltransferase | Phosphate + Xanthosine → Ribose 1-phosphate + XAN | cytosol | 2.4.2.1 | MAHDIM_05750 | -
Deoxyadenosine aminohydrolase | H2O + H+ + Deoxyadenosine → NH3 + Deoxyinosine | cytosol | 3.5.4.4 | MAHDIM_02080 | -

Genes: MAHDIM_05740, MAHDIM_02080, MAHDIM_05750, MAHDIM_07850